Cardiolipin Biosynthesis CL(20:0/20:4(5Z,8Z,11Z,14Z)/20:4(5Z,8Z,11Z,14Z)/22:1(13Z)) (SMP0099959, PW100982)

Organism: Drosophila melanogaster
Category: Metabolite Pathway / Metabolic

Summary
Cardiolipin (CL) is an important component of the inner mitochondrial membrane where it constitutes about 20% of the total lipid composition. It is essential for the optimal function of numerous enzymes that are involved in mitochondrial energy metabolism (Wikipedia). Cardiolipin biosynthesis occurs mainly in the mitochondria, but there also exists an alternative synthesis route for CDP-diacylglycerol that takes place in the endoplasmic reticulum. This second route may supplement this pathway. All membrane-localized enzymes are coloured dark green in the image. First, dihydroxyacetone phosphate (or glycerone phosphate) from glycolysis is used by the cytosolic enzyme glycerol-3-phosphate dehydrogenase [NAD(+)] to synthesize sn-glycerol 3-phosphate. Second, the mitochondrial outer membrane enzyme glycerol-3-phosphate acyltransferase esterifies an acyl-group to the sn-1 position of sn-glycerol 3-phosphate to form 1-acyl-sn-glycerol 3-phosphate (lysophosphatidic acid or LPA). Third, the enzyme 1-acyl-sn-glycerol-3-phosphate acyltransferase converts LPA into phosphatidic acid (PA or 1,2-diacyl-sn-glycerol 3-phosphate) by esterifying an acyl-group to the sn-2 position of the glycerol backbone. PA is then transferred to the inner mitochondrial membrane to continue cardiolipin synthesis. Fourth, magnesium-dependent phosphatidate cytidylyltransferase catalyzes the conversion of PA into CDP-diacylglycerol. Fifth, CDP-diacylglycerol--glycerol-3-phosphate 3-phosphatidyltransferase synthesizes phosphatidylglycerophosphate (PGP). Sixth, phosphatidylglycerophosphatase and protein-tyrosine phosphatase dephosphorylates PGP to form phosphatidylglycerol (PG). Last, cardiolipin synthase catalyzes the synthesis of cardiolipin by transferring a phosphatidyl group from a second CDP-diacylglycerol to PG. It requires a divalent metal cation cofactor.

Reactions and transport
1. NADH + Dihydroxyacetone phosphate + Hydrogen Ion => NAD + Glycerol 3-phosphate; enzyme: Glycerol-3-phosphate dehydrogenase [NAD(+)], cytoplasmic (Gpdh)
2. Eicosanoyl-CoA + Glycerol 3-phosphate => Coenzyme A + LPA(20:0/0:0); enzyme: BcDNA.GH07066 (mino)
3. LPA(20:0/0:0) + Arachidonyl-CoA => Coenzyme A + PA(20:0/20:4(5Z,8Z,11Z,14Z)); enzyme: 1-acyl-sn-glycerol-3-phosphate acyltransferase (Agpat1)
4. Transport: PA(20:0/20:4(5Z,8Z,11Z,14Z)) [Mitochondrial Outer Membrane] => PA(20:0/20:4(5Z,8Z,11Z,14Z)) [Mitochondrial Inner Membrane]
5. PA(20:0/20:4(5Z,8Z,11Z,14Z)) + Cytidine triphosphate => Pyrophosphate + CDP-DG(20:0/20:4(5Z,8Z,11Z,14Z)); enzyme: Phosphatidate cytidylyltransferase (CdsA-RA); EC 2.7.7.41
6. CDP-DG(20:0/20:4(5Z,8Z,11Z,14Z)) + Glycerol 3-phosphate => Cytidine monophosphate + PGP(20:0/20:4(5Z,8Z,11Z,14Z)); enzyme: CDP-diacylglycerol--glycerol-3-phosphate 3-phosphatidyltransferase (PL D); EC 2.7.8.5
7. Water + PGP(20:0/20:4(5Z,8Z,11Z,14Z)) => PG(20:0/20:4(5Z,8Z,11Z,14Z)) + Phosphate; enzyme: Phosphatidylglycerophosphatase and protein-tyrosine phosphatase 1 (PTPMT1)
8. CDP-DG(20:4(5Z,8Z,11Z,14Z)/22:1(13Z)) + PG(20:0/20:4(5Z,8Z,11Z,14Z)) => CL(20:0/20:4(5Z,8Z,11Z,14Z)/20:4(5Z,8Z,11Z,14Z)/22:1(13Z)) + Cytidine monophosphate; enzyme: Probable cardiolipin synthase (CMP-forming) (CLS)

Linked pathways
Glycolysis via Dihydroxyacetone phosphate

Proteins
Phosphatidate cytidylyltransferase (CdsA-RA, B6IDT4); BcDNA.GH07066 (mino, Q9Y137); 1-acyl-sn-glycerol-3-phosphate acyltransferase (Agpat1, Q9VYJ4); Glycerol-3-phosphate dehydrogenase [NAD(+)], cytoplasmic (Gpdh, Q9VML0); CDP-diacylglycerol--glycerol-3-phosphate 3-phosphatidyltransferase (PL D, Q9VE36); Phosphatidylglycerophosphatase and protein-tyrosine phosphatase 1 (PTPMT1, Q9VCI6); Probable cardiolipin synthase (CMP-forming) (CLS, Q9VBN4)

Metabolites
Arachidonyl-CoA; CDP-DG(20:0/20:4(5Z,8Z,11Z,14Z)); CDP-DG(20:4(5Z,8Z,11Z,14Z)/22:1(13Z)); CL(20:0/20:4(5Z,8Z,11Z,14Z)/20:4(5Z,8Z,11Z,14Z)/22:1(13Z)); Coenzyme A; Cytidine monophosphate; Cytidine triphosphate; Dihydroxyacetone phosphate; Eicosanoyl-CoA; Glycerol 3-phosphate; Hydrogen Ion; LPA(20:0/0:0); NAD; NADH; PA(20:0/20:4(5Z,8Z,11Z,14Z)); PG(20:0/20:4(5Z,8Z,11Z,14Z)); PGP(20:0/20:4(5Z,8Z,11Z,14Z)); Phosphate; Pyrophosphate; Water

References
PMID 21676256, PMID 22409430, PMID 21985965, PMID 10731132, PMID 12537568, PMID 12537572